Fatty acid synthesis in Bacillus atrophaeus ATCC 49822 2 (part 2 of 2)
Subsystem of AGORA2 Bacillus atrophaeus ATCC 49822 2, a genome-scale metabolic model of Bacillus atrophaeus ATCC 49822 2, version 2.01. It holds 145 reactions and 30 genes.

reaction | equation | compartment | EC | gene rule | PMID
14-methyl-3-oxo-pentadecanoyl-ACPNADP+ oxidoreductase | 14-methyl-3-oxo-pentadecanoyl-ACP + proton + Nicotinamide adenine dinucleotide phosphate - reduced <=> 14-methyl-3-hydroxy-pentadecanoyl-ACP + Nicotinamide adenine dinucleotide phosphate | cytosol | 1.1.1.100 | BATR8222_RS06760 or BATR8222_RS13190 or BATR8222_RS18370 or BATR8222_RS13945 or BATR8222_RS01380 | -
12-methyl-trans-tridec-2-enoyl-ACPNAD+ oxidoreductase (A-specific) | 12-methyl-trans-tridec-2-enoyl-ACP + proton + Nicotinamide adenine dinucleotide - reduced => 12-methyl-tridecanoyl-ACP + Nicotinamide adenine dinucleotide | cytosol | 1.3.1.9 | BATR8222_RS09540 | -
enoyl-[acyl-carrier-protein] reductase (NADH) (n-C14:0) | proton + Nicotinamide adenine dinucleotide - reduced + trans-Tetradec-2-enoyl-[acyl-carrier protein] => Myristoyl-ACP (n-C14:0ACP) + Nicotinamide adenine dinucleotide | cytosol | 1.3.1.9 | BATR8222_RS09540 | -
3-oxoacyl-[acyl-carrier-protein] synthase (n-C16:0) | proton + Malonyl-[acyl-carrier protein] + Myristoyl-ACP (n-C14:0ACP) => 3-Oxohexadecanoyl-[acyl-carrier protein] + acyl carrier protein + Carbon dioxide | cytosol | 2.3.1.41 | (BATR8222_RS09340 or BATR8222_RS13200) and (BATR8222_RS09335 or BATR8222_RS08795) | -
3-oxoacyl-[acyl-carrier-protein] reductase (n-C16:0) | 3-Oxohexadecanoyl-[acyl-carrier protein] + proton + Nicotinamide adenine dinucleotide phosphate - reduced <=> R-3-hydroxypalmitoyl-[acyl-carrier protein] + Nicotinamide adenine dinucleotide phosphate | cytosol | 1.1.1.100 | BATR8222_RS06760 or BATR8222_RS01380 or BATR8222_RS13945 or BATR8222_RS13190 or BATR8222_RS18370 | -
enoyl-[acyl-carrier-protein] reductase (NADPH) (n-C14:0) | proton + Nicotinamide adenine dinucleotide phosphate - reduced + trans-Tetradec-2-enoyl-[acyl-carrier protein] => Myristoyl-ACP (n-C14:0ACP) + Nicotinamide adenine dinucleotide phosphate | cytosol | 1.3.1.10 | BATR8222_RS17680 | -
14mtpentdec2eACP[c][e]:nad[c]P+ oxidoreductase (A-specific) | 14-methyl-trans-pentadec-2-enoyl-ACP + proton + Nicotinamide adenine dinucleotide phosphate - reduced => 14-methyl-pentadecanoyl-ACP + Nicotinamide adenine dinucleotide phosphate | cytosol | 1.3.1.10 | BATR8222_RS17680 | -
14-methyl-trans-pentadec-2-enoyl-ACPNAD+ oxidoreductase (A-specific) | 14-methyl-trans-pentadec-2-enoyl-ACP + proton + Nicotinamide adenine dinucleotide - reduced => 14-methyl-pentadecanoyl-ACP + Nicotinamide adenine dinucleotide | cytosol | 1.3.1.9 | BATR8222_RS09540 | -
enoyl-[acyl-carrier-protein] reductase (NADH) (n-C16:0) | proton + Nicotinamide adenine dinucleotide - reduced + trans-Hexadec-2-enoyl-[acyl-carrier protein] => Nicotinamide adenine dinucleotide + Palmitoyl-ACP (n-C16:0ACP) | cytosol | 1.3.1.9 | BATR8222_RS09540 | -
3-oxoacyl-[acyl-carrier-protein] synthase (n-C18:0) | proton + Malonyl-[acyl-carrier protein] + Palmitoyl-ACP (n-C16:0ACP) => 3-Oxooctadecanoyl-[acyl-carrier protein] + acyl carrier protein + Carbon dioxide | cytosol | 2.3.1.41 | (BATR8222_RS08795 or BATR8222_RS09335) and (BATR8222_RS13200 or BATR8222_RS09340) | -
3-oxoacyl-[acyl-carrier-protein] reductase (n-C18:0) | 3-Oxooctadecanoyl-[acyl-carrier protein] + proton + Nicotinamide adenine dinucleotide phosphate - reduced <=> (R)-3-Hydroxyoctadecanoyl-[acyl-carrier protein] + Nicotinamide adenine dinucleotide phosphate | cytosol | 1.1.1.100 | BATR8222_RS06760 or BATR8222_RS13945 or BATR8222_RS18370 or BATR8222_RS13190 or BATR8222_RS01380 | -
enoyl-[acyl-carrier-protein] reductase (NADPH) (n-C16:0) | proton + Nicotinamide adenine dinucleotide phosphate - reduced + trans-Hexadec-2-enoyl-[acyl-carrier protein] => Nicotinamide adenine dinucleotide phosphate + Palmitoyl-ACP (n-C16:0ACP) | cytosol | 1.3.1.10 | BATR8222_RS17680 | -
enoyl-[acyl-carrier-protein] reductase (NADH) (n-C18:0) | proton + Nicotinamide adenine dinucleotide - reduced + trans-octadec-2-enoyl-[acyl-carrier protein] => Nicotinamide adenine dinucleotide + Octadecanoyl-ACP (n-C18:0ACP) | cytosol | 1.3.1.9 | BATR8222_RS09540 | -
enoyl-[acyl-carrier-protein] reductase (NADPH) (n-C18:0) | proton + Nicotinamide adenine dinucleotide phosphate - reduced + trans-octadec-2-enoyl-[acyl-carrier protein] => Nicotinamide adenine dinucleotide phosphate + Octadecanoyl-ACP (n-C18:0ACP) | cytosol | 1.3.1.10 | BATR8222_RS17680 | -
enoyl-[acyl-carrier-protein] reductase (NADH) (n-C4:0) | But-2-enoyl-[acyl-carrier protein] + proton + Nicotinamide adenine dinucleotide - reduced => Butyryl-ACP (n-C4:0ACP) + Nicotinamide adenine dinucleotide | cytosol | 1.3.1.9 | BATR8222_RS09540 | -
3-oxoacyl-[acyl-carrier-protein] synthase (n-C6:0) | Butyryl-ACP (n-C4:0ACP) + proton + Malonyl-[acyl-carrier protein] => 3-Oxohexanoyl-[acyl-carrier protein] + acyl carrier protein + Carbon dioxide | cytosol | 2.3.1.41 | (BATR8222_RS08795 or BATR8222_RS09335) and (BATR8222_RS13200 or BATR8222_RS09340) | -
3-oxoacyl-[acyl-carrier-protein] reductase (n-C6:0) | 3-Oxohexanoyl-[acyl-carrier protein] + proton + Nicotinamide adenine dinucleotide phosphate - reduced <=> (R)-3-Hydroxyhexanoyl-[acyl-carrier protein] + Nicotinamide adenine dinucleotide phosphate | cytosol | 1.1.1.100 | BATR8222_RS06760 or BATR8222_RS01380 or BATR8222_RS13945 or BATR8222_RS13190 or BATR8222_RS18370 | -
enoyl-[acyl-carrier-protein] reductase (NADPH) (n-C4:0) | But-2-enoyl-[acyl-carrier protein] + proton + Nicotinamide adenine dinucleotide phosphate - reduced => Butyryl-ACP (n-C4:0ACP) + Nicotinamide adenine dinucleotide phosphate | cytosol | 1.3.1.10 | BATR8222_RS17680 | -
4mtpent2eACP[c][e]:nad[c]P+ oxidoreductase (A-specific) | 4-methyl-trans-pent-2-enoyl-ACP + proton + Nicotinamide adenine dinucleotide phosphate - reduced => 4-methyl-pentanoyl-ACP + Nicotinamide adenine dinucleotide phosphate | cytosol | 1.3.1.10 | BATR8222_RS17680 | -
4-methyl-pentanoyl-ACPmalonyl-[acyl-carrier-protein] C-acyltransferase (decarboxylating) | 4-methyl-pentanoyl-ACP + proton + Malonyl-[acyl-carrier protein] => 6-methyl-3-oxo-heptanoyl-ACP + acyl carrier protein + Carbon dioxide | cytosol | 2.3.1.41 | (BATR8222_RS09335 or BATR8222_RS08795) and (BATR8222_RS13200 or BATR8222_RS09340) | -
6-methyl-3-oxo-heptanoyl-ACPNADP+ oxidoreductase | 6-methyl-3-oxo-heptanoyl-ACP + proton + Nicotinamide adenine dinucleotide phosphate - reduced <=> 6-methyl-3-hydroxy-heptanoyl-ACP + Nicotinamide adenine dinucleotide phosphate | cytosol | 1.1.1.100 | BATR8222_RS18370 or BATR8222_RS13190 or BATR8222_RS13945 or BATR8222_RS01380 or BATR8222_RS06760 | -
4-methyl-trans-pent-2-enoyl-ACPNAD+ oxidoreductase (A-specific) | 4-methyl-trans-pent-2-enoyl-ACP + proton + Nicotinamide adenine dinucleotide - reduced => 4-methyl-pentanoyl-ACP + Nicotinamide adenine dinucleotide | cytosol | 1.3.1.9 | BATR8222_RS09540 | -
enoyl-[acyl-carrier-protein] reductase (NADH) (n-C6:0) | proton + Nicotinamide adenine dinucleotide - reduced + trans-Hex-2-enoyl-[acyl-carrier protein] => Hexanoyl-ACP (n-C6:0ACP) + Nicotinamide adenine dinucleotide | cytosol | 1.3.1.9 | BATR8222_RS09540 | -
3-oxoacyl-[acyl-carrier-protein] synthase (n-C8:0) | proton + Hexanoyl-ACP (n-C6:0ACP) + Malonyl-[acyl-carrier protein] => 3-Oxooctanoyl-[acyl-carrier protein] + acyl carrier protein + Carbon dioxide | cytosol | 2.3.1.41 | (BATR8222_RS09335 or BATR8222_RS08795) and (BATR8222_RS09340 or BATR8222_RS13200) | -
3-oxoacyl-[acyl-carrier-protein] reductase (n-C8:0) | 3-Oxooctanoyl-[acyl-carrier protein] + proton + Nicotinamide adenine dinucleotide phosphate - reduced <=> (R)-3-Hydroxyoctanoyl-[acyl-carrier protein] + Nicotinamide adenine dinucleotide phosphate | cytosol | 1.1.1.100 | BATR8222_RS06760 or BATR8222_RS01380 or BATR8222_RS13945 or BATR8222_RS13190 or BATR8222_RS18370 | -
enoyl-[acyl-carrier-protein] reductase (NADPH) (n-C6:0) | proton + Nicotinamide adenine dinucleotide phosphate - reduced + trans-Hex-2-enoyl-[acyl-carrier protein] => Hexanoyl-ACP (n-C6:0ACP) + Nicotinamide adenine dinucleotide phosphate | cytosol | 1.3.1.10 | BATR8222_RS17680 | -
6mthept2eACP[c][e]:nad[c]P+ oxidoreductase (A-specific) | 6-methyl-trans-hept-2-enoyl-ACP + proton + Nicotinamide adenine dinucleotide phosphate - reduced => 6-methyl-heptanoyl-ACP + Nicotinamide adenine dinucleotide phosphate | cytosol | 1.3.1.10 | BATR8222_RS17680 | -
6-methyl-heptanoyl-ACPmalonyl-[acyl-carrier-protein] C-acyltransferase (decarboxylating) | 6-methyl-heptanoyl-ACP + proton + Malonyl-[acyl-carrier protein] => 8-methyl-3-oxo-nonanoyl-ACP + acyl carrier protein + Carbon dioxide | cytosol | 2.3.1.41 | (BATR8222_RS09335 or BATR8222_RS08795) and (BATR8222_RS13200 or BATR8222_RS09340) | -
8-methyl-3-oxo-nonanoyl-ACPNADP+ oxidoreductase | 8-methyl-3-oxo-nonanoyl-ACP + proton + Nicotinamide adenine dinucleotide phosphate - reduced <=> 8-methyl-3-hydroxy-nonanoyl-ACP + Nicotinamide adenine dinucleotide phosphate | cytosol | 1.1.1.100 | BATR8222_RS01380 or BATR8222_RS13945 or BATR8222_RS18370 or BATR8222_RS13190 or BATR8222_RS06760 | -
6-methyl-trans-hept-2-enoyl-ACPNAD+ oxidoreductase (A-specific) | 6-methyl-trans-hept-2-enoyl-ACP + proton + Nicotinamide adenine dinucleotide - reduced => 6-methyl-heptanoyl-ACP + Nicotinamide adenine dinucleotide | cytosol | 1.3.1.9 | BATR8222_RS09540 | -
enoyl-[acyl-carrier-protein] reductase (NADH) (n-C8:0) | proton + Nicotinamide adenine dinucleotide - reduced + trans-Oct-2-enoyl-[acyl-carrier protein] => Nicotinamide adenine dinucleotide + Octanoyl-ACP (n-C8:0ACP) | cytosol | 1.3.1.9 | BATR8222_RS09540 | -
3-oxoacyl-[acyl-carrier-protein] synthase (n-C10:0) | proton + Malonyl-[acyl-carrier protein] + Octanoyl-ACP (n-C8:0ACP) => 3-Oxodecanoyl-[acyl-carrier protein] + acyl carrier protein + Carbon dioxide | cytosol | 2.3.1.41 | (BATR8222_RS09335 or BATR8222_RS08795) and (BATR8222_RS13200 or BATR8222_RS09340) | -
3-oxoacyl-[acyl-carrier-protein] reductase (n-C10:0) | 3-Oxodecanoyl-[acyl-carrier protein] + proton + Nicotinamide adenine dinucleotide phosphate - reduced <=> (R)-3-Hydroxydecanoyl-[acyl-carrier protein] + Nicotinamide adenine dinucleotide phosphate | cytosol | 1.1.1.100 | BATR8222_RS18370 or BATR8222_RS13190 or BATR8222_RS13945 or BATR8222_RS01380 or BATR8222_RS06760 | -
enoyl-[acyl-carrier-protein] reductase (NADPH) (n-C8:0) | proton + Nicotinamide adenine dinucleotide phosphate - reduced + trans-Oct-2-enoyl-[acyl-carrier protein] => Nicotinamide adenine dinucleotide phosphate + Octanoyl-ACP (n-C8:0ACP) | cytosol | 1.3.1.10 | BATR8222_RS17680 | -
8mtnon2eACP[c][e]:nad[c]P+ oxidoreductase (A-specific) | 8-methyl-trans-non-2-enoyl-ACP + proton + Nicotinamide adenine dinucleotide phosphate - reduced => 8-methyl-nonanoyl-ACP + Nicotinamide adenine dinucleotide phosphate | cytosol | 1.3.1.10 | BATR8222_RS17680 | -
8-methyl-nonanoyl-ACPmalonyl-[acyl-carrier-protein] C-acyltransferase (decarboxylating) | 8-methyl-nonanoyl-ACP + proton + Malonyl-[acyl-carrier protein] => 10-methyl-3-oxo-undecanoyl-ACP + acyl carrier protein + Carbon dioxide | cytosol | 2.3.1.41 | (BATR8222_RS13200 or BATR8222_RS09340) and (BATR8222_RS09335 or BATR8222_RS08795) | -
10-methyl-3-oxo-undecanoyl-ACPNADP+ oxidoreductase | 10-methyl-3-oxo-undecanoyl-ACP + proton + Nicotinamide adenine dinucleotide phosphate - reduced <=> 10-methyl-3-hydroxy-undecanoyl-ACP + Nicotinamide adenine dinucleotide phosphate | cytosol | 1.1.1.100 | BATR8222_RS13190 or BATR8222_RS18370 or BATR8222_RS13945 or BATR8222_RS01380 or BATR8222_RS06760 | -
8-methyl-trans-non-2-enoyl-ACPNAD+ oxidoreductase (A-specific) | 8-methyl-trans-non-2-enoyl-ACP + proton + Nicotinamide adenine dinucleotide - reduced => 8-methyl-nonanoyl-ACP + Nicotinamide adenine dinucleotide | cytosol | 1.3.1.9 | BATR8222_RS09540 | -
3-hydroxyacyl-CoA dehydratase (3-hydroxyisobutyryl-CoA) | 2-Methylprop-2-enoyl-CoA + Water => (S)-3-Hydroxyisobutyryl-CoA | cytosol | 4.2.1.17 | BATR8222_RS00755 or WP_003328842.1 or WP_003327763.1 or WP_003328841.1 or BATR8222_RS18075 or WP_003327703.1 or WP_003325180.1 | -
3-hydroxyacyl-CoA ((R)-3-hydroxybutanoyl-CoA) | (R)-3-hydroxybutanoyl-CoA(4-) <=> crotonoyl-CoA(4-) + Water | cytosol | 4.2.1.55 | WP_003328767.1 | -
3-hydroxyacyl-CoA dehydratase (3-hydroxybutanoyl-CoA) | (S)-3-hydroxybutanoyl-CoA(4-) <=> crotonoyl-CoA(4-) + Water | cytosol | 4.2.1.17 | BATR8222_RS00755 or WP_003328842.1 or WP_003328841.1 or WP_003327763.1 or BATR8222_RS18075 or WP_003327703.1 or WP_003325180.1 | -
2-Methylprop-2-enoyl-CoA (2-Methylbut-2-enoyl-CoA) | 2-methylcrotonoyl-CoA(4-) + Water <=> (2S,3S)-3-hydroxy-2-methylbutanoyl-CoA(4-) | cytosol | 4.2.1.17 | (WP_003325180.1 or WP_003327703.1 or BATR8222_RS18075 or WP_003328841.1 or WP_003327763.1 or WP_003328842.1 or BATR8222_RS00755) or BATR8222_RS11525 | -
3-hydroxyacyl-CoA dehydrogenase (2-Methylacetoacetyl-CoA) | (2S,3S)-3-hydroxy-2-methylbutanoyl-CoA(4-) + Nicotinamide adenine dinucleotide <=> 2-methylacetoacetyl-CoA(4-) + proton + Nicotinamide adenine dinucleotide - reduced | cytosol | 1.1.1.35 | ((WP_003327006.1 or BATR8222_RS11525) and BATR8222_RS11525) or (WP_003327006.1 or BATR8222_RS11525) | -
Fatty-Acid- Coenzyme A Ligase (Tetradecanoate) | ATP + Coenzyme A + tetradecanoate (n-C14:0) => AMP + Diphosphate + Tetradecanoyl-CoA (n-C14:0CoA) | cytosol | 6.2.1.3 | WP_003325178.1 or BATR8222_RS08830 or BATR8222_RS18065 or BATR8222_RS19375 or WP_003327720.1 or BATR8222_RS12570 or BATR8222_RS00030 or BATR8222_RS16310 or BATR8222_RS19365 | -
C160 Fatty Acid Activation | ATP + Coenzyme A + Hexadecanoate (n-C16:0) => AMP + Palmitoyl-CoA (n-C16:0CoA) + Diphosphate | cytosol | 6.2.1.3 | WP_003327720.1 or BATR8222_RS12570 or BATR8222_RS00030 or BATR8222_RS16310 or BATR8222_RS19365 or WP_003325178.1 or BATR8222_RS08830 or BATR8222_RS18065 or BATR8222_RS19375 | -
Fatty-Acid- Coenzyme A Ligase (Hexadecenoate) | ATP + Coenzyme A + Hexadecenoate (n-C16:1) <=> AMP + Hexadecenoyl-CoA (n-C16:1CoA) + Diphosphate | cytosol | - | BATR8222_RS19365 or BATR8222_RS16310 or BATR8222_RS00030 or BATR8222_RS12570 or WP_003327720.1 or BATR8222_RS19375 or BATR8222_RS18065 or WP_003325178.1 or BATR8222_RS08830 | -
C180 Fatty Acid Activation | ATP + Coenzyme A + octadecanoate (n-C18:0) => AMP + Diphosphate + Stearoyl-CoA (n-C18:0CoA) | cytosol | 6.2.1.3 | BATR8222_RS12570 or WP_003327720.1 or BATR8222_RS19365 or BATR8222_RS00030 or BATR8222_RS16310 or BATR8222_RS18065 or BATR8222_RS08830 or WP_003325178.1 or BATR8222_RS19375 | -
C181 Fatty Acid Activation | ATP + Coenzyme A + octadecenoate (n-C18:1) => AMP + Octadecenoyl-CoA (n-C18:1CoA) + Diphosphate | cytosol | 6.2.1.3 | BATR8222_RS19365 or BATR8222_RS16310 or BATR8222_RS00030 or BATR8222_RS12570 or WP_003327720.1 or BATR8222_RS19375 or BATR8222_RS18065 or WP_003325178.1 or BATR8222_RS08830 | -
fatty-acid--CoA ligase (ANTEISO15) | ATP + Coenzyme A + Fatty acid (Anteiso-C15:0) <=> fa4coa,Anteiso-C15:0 CoA Anteisopentadecanoyl-CoA + AMP + Diphosphate | cytosol | 6.2.1.3 | BATR8222_RS08830 or WP_003325178.1 or BATR8222_RS18065 or BATR8222_RS19375 or WP_003327720.1 or BATR8222_RS12570 or BATR8222_RS16310 or BATR8222_RS00030 or BATR8222_RS19365 | -
fatty-acid--CoA ligase (ANTEISO17) | ATP + Coenzyme A + Fatty acid (Anteiso-C17:0) <=> fa12coa,Anteiso-C17:0 CoA Anteisoheptadecanoyl-CoA + AMP + Diphosphate | cytosol | 6.2.1.3 | BATR8222_RS12570 or WP_003327720.1 or BATR8222_RS19365 or BATR8222_RS16310 or BATR8222_RS00030 or BATR8222_RS18065 or BATR8222_RS08830 or WP_003325178.1 or BATR8222_RS19375 | -
fatty-acid--CoA ligase (ISO14) | ATP + Coenzyme A + Fatty acid (Iso-C14:0) <=> AMP + fa1coa,Iso-C14:0 CoA Isotetradecanoyl-CoA + Diphosphate | cytosol | 6.2.1.3 | WP_003327720.1 or BATR8222_RS12570 or BATR8222_RS16310 or BATR8222_RS00030 or BATR8222_RS19365 or BATR8222_RS08830 or WP_003325178.1 or BATR8222_RS18065 or BATR8222_RS19375 | -
fatty-acid--CoA ligase (ISO15) | ATP + Coenzyme A + Fatty acid (Iso-C15:0) <=> AMP + fa3coa,Iso-C15:0 CoA Isopentadecanoyl-CoA + Diphosphate | cytosol | 6.2.1.3 | BATR8222_RS16310 or BATR8222_RS00030 or BATR8222_RS19365 or WP_003327720.1 or BATR8222_RS12570 or BATR8222_RS19375 or WP_003325178.1 or BATR8222_RS08830 or BATR8222_RS18065 | -
fatty-acid--CoA ligase (ISO16) | ATP + Coenzyme A + Fatty acid (iso-C16:0) <=> AMP + fa6coa,Iso-C16:0 CoA Isohexadecanoyl-CoA + Diphosphate | cytosol | 6.2.1.3 | WP_003325178.1 or BATR8222_RS08830 or BATR8222_RS18065 or BATR8222_RS19375 or WP_003327720.1 or BATR8222_RS12570 or BATR8222_RS00030 or BATR8222_RS16310 or BATR8222_RS19365 | -
fatty-acid--CoA ligase (ISO17) | ATP + Coenzyme A + Fatty acid (Iso-C17:0) <=> AMP + fa11coa, Iso-C17:0 CoA Isoheptadecanoyl-CoA + Diphosphate | cytosol | 6.2.1.3 | BATR8222_RS18065 or WP_003325178.1 or BATR8222_RS08830 or BATR8222_RS19375 or BATR8222_RS12570 or WP_003327720.1 or BATR8222_RS19365 or BATR8222_RS16310 or BATR8222_RS00030 | -
3-hydroxyacyl-CoA dehydrogenase (acetoacetyl-CoA) | Acetoacetyl-CoA + proton + Nicotinamide adenine dinucleotide - reduced <=> (S)-3-hydroxybutanoyl-CoA(4-) + Nicotinamide adenine dinucleotide | cytosol | 1.1.1.35 | (BATR8222_RS11525 and (BATR8222_RS11525 or WP_003327006.1)) or (WP_003327006.1 or BATR8222_RS11525) | -
3-hydroxyacyl-CoA dehydrogenase (3-oxohexanoyl-CoA) | 3-Oxohexanoyl-CoA + proton + Nicotinamide adenine dinucleotide - reduced <=> (S)-3-Hydroxyhexanoyl-CoA + Nicotinamide adenine dinucleotide | cytosol | 1.1.1.35 | (BATR8222_RS11525 and (WP_003327006.1 or BATR8222_RS11525)) or (BATR8222_RS11525 or WP_003327006.1) | -
3-hydroxyacyl-CoA dehydrogenase (3-oxooctanoyl-CoA) | 3-Oxooctanoyl-CoA + proton + Nicotinamide adenine dinucleotide - reduced <=> (S)-3-Hydroxyoctanoyl-CoA + Nicotinamide adenine dinucleotide | cytosol | 1.1.1.35 | (BATR8222_RS11525 and (WP_003327006.1 or BATR8222_RS11525)) or (BATR8222_RS11525 or WP_003327006.1) | -
3-hydroxyacyl-CoA dehydratase (3-hydroxyoctanoyl-CoA) | (S)-3-Hydroxyoctanoyl-CoA <=> Water + trans-Oct-2-enoyl-CoA | cytosol | 4.2.1.17 | WP_003328841.1 or WP_003327763.1 or WP_003328842.1 or BATR8222_RS00755 or WP_003325180.1 or WP_003327703.1 or BATR8222_RS18075 | -
3-hydroxyacyl-CoA dehydrogenase (3-oxodecanoyl-CoA) | 3-Oxodecanoyl-CoA + proton + Nicotinamide adenine dinucleotide - reduced <=> (S)-3-Hydroxydecanoyl-CoA + Nicotinamide adenine dinucleotide | cytosol | 1.1.1.35 | ((WP_003327006.1 or BATR8222_RS11525) and BATR8222_RS11525) or (WP_003327006.1 or BATR8222_RS11525) | -
3-hydroxyacyl-CoA dehydratase (3-hydroxydecanoyl-CoA) | (S)-3-Hydroxydecanoyl-CoA <=> trans-Dec-2-enoyl-CoA + Water | cytosol | 4.2.1.17 | BATR8222_RS18075 or WP_003327703.1 or WP_003325180.1 or BATR8222_RS00755 or WP_003328842.1 or WP_003328841.1 or WP_003327763.1 | -
3-hydroxyacyl-CoA dehydrogenase (3-oxododecanoyl-CoA) | 3-Oxododecanoyl-CoA + proton + Nicotinamide adenine dinucleotide - reduced <=> (S)-3-Hydroxydodecanoyl-CoA + Nicotinamide adenine dinucleotide | cytosol | 1.1.1.35 | (BATR8222_RS11525 and (BATR8222_RS11525 or WP_003327006.1)) or (WP_003327006.1 or BATR8222_RS11525) | -
3-hydroxyacyl-CoA dehydratase (3-hydroxydodecanoyl-CoA) | (S)-3-Hydroxydodecanoyl-CoA <=> trans-Dodec-2-enoyl-CoA + Water | cytosol | 4.2.1.17 | WP_003327763.1 or WP_003328841.1 or BATR8222_RS00755 or WP_003328842.1 or WP_003325180.1 or BATR8222_RS18075 or WP_003327703.1 | -
3-hydroxyacyl-CoA dehydrogenase (3-oxotetradecanoyl-CoA) | 3-Oxotetradecanoyl-CoA + proton + Nicotinamide adenine dinucleotide - reduced <=> (S)-3-Hydroxytetradecanoyl-CoA + Nicotinamide adenine dinucleotide | cytosol | 1.1.1.35 | ((BATR8222_RS11525 or WP_003327006.1) and BATR8222_RS11525) or (WP_003327006.1 or BATR8222_RS11525) | -
3-hydroxyacyl-CoA dehydratase (3-hydroxytetradecanoyl-CoA) | (S)-3-Hydroxytetradecanoyl-CoA <=> Water + trans-Tetradec-2-enoyl-CoA | cytosol | 4.2.1.17 | BATR8222_RS18075 or WP_003327703.1 or WP_003325180.1 or BATR8222_RS00755 or WP_003328842.1 or WP_003328841.1 or WP_003327763.1 | -
3-hydroxyacyl-CoA dehydrogenase (3-oxohexadecanoyl-CoA) | 3-oxopalmitoyl-CoA(4-) + proton + Nicotinamide adenine dinucleotide - reduced <=> (S)-3-Hydroxyhexadecanoyl-CoA + Nicotinamide adenine dinucleotide | cytosol | 1.1.1.35 | (BATR8222_RS11525 and (WP_003327006.1 or BATR8222_RS11525)) or (WP_003327006.1 or BATR8222_RS11525) | -
3-hydroxyacyl-CoA dehydratase (3-hydroxyhexadecanoyl-CoA) | (S)-3-Hydroxyhexadecanoyl-CoA <=> Water + trans-Hexadec-2-enoyl-CoA | cytosol | 4.2.1.17 | WP_003328841.1 or WP_003327763.1 or BATR8222_RS00755 or WP_003328842.1 or WP_003325180.1 or BATR8222_RS18075 or WP_003327703.1 | -
3-hydroxyadipyl-CoA dehydrogenase (NADH) | (3S)-3-Hydroxyadipyl-CoA + Nicotinamide adenine dinucleotide => proton + Nicotinamide adenine dinucleotide - reduced + 3-Oxoadipyl-CoA | cytosol | 1.1.1.35 | ((WP_003327006.1 or BATR8222_RS11525) and BATR8222_RS11525) or (BATR8222_RS11525 or WP_003327006.1) | -
beta-ketoacyl-ACP synthase | Acetyl-ACP + proton + Malonyl-[acyl-carrier protein] => acyl carrier protein + Acetoacetyl-ACP + Carbon dioxide | cytosol | 2.3.1.41 | (BATR8222_RS13200 or BATR8222_RS09340) and (BATR8222_RS09335 or BATR8222_RS08795) | -
3-oxoacyl-[acyl-carrier-protein] reductase (n-C4:0) | Acetoacetyl-ACP + proton + Nicotinamide adenine dinucleotide phosphate - reduced <=> (3R)-3-Hydroxyacyl-[acyl-carrier protein] + Nicotinamide adenine dinucleotide phosphate | cytosol | 1.1.1.100 | BATR8222_RS13945 or BATR8222_RS18370 or BATR8222_RS13190 or BATR8222_RS01380 or BATR8222_RS06760 | -